EMBL GEMs Staphylococcus pettenkoferi FDAARGOS 288: Inorganic Ion Transport and Metabolism
Organism: Staphylococcus pettenkoferi FDAARGOS 288
18 reactions and 6 genes.
The model file names no subsystems; reactions are grouped by the subsystem or pathway that their identifiers have in BiGG, VMH, KEGG or MetaCyc, so a group may be only a fragment of its pathway.

1. Iron (II) transport via ABC system (periplasm)
   ATP [cytosol] + H2O [cytosol] + Fe2+ [periplasm] -> ADP [cytosol] + Fe2+ [cytosol] + H+ [cytosol] + Phosphate [cytosol]
   Genes: WP_002471520.1

2. Fe-enterobactin transport via ABC system (periplasm), EC 3.6.3.34
   ATP [cytosol] + H2O [cytosol] + Fe-enterobactin [periplasm] -> ADP [cytosol] + Fe-enterobactin [cytosol] + H+ [cytosol] + Phosphate [cytosol]

3. Fe-enterobactin reduction (Fe(III)-unloading)
   2 Fe-enterobactin + Reduced riboflavin -> 2 Enterochelin + 2 Fe2+ + 2 H+ + Riboflavin  (cytosol)

4. Glycosyl transferase
   Enterochelin + UDPglucose -> H+ + UDP + Enterobactin monoglycosylated  (cytosol)
   Genes: WP_088606478.1

5. Glycosyl transferase
   UDPglucose + Enterobactin monoglycosylated -> H+ + UDP + Salmochelin-S4  (cytosol)
   Genes: WP_088606478.1

6. Potassium transport out via proton antiport (periplasm)
   Potassium [cytosol] + H+ [periplasm] -> H+ [cytosol] + Potassium [periplasm]
   Genes: WP_002471386.1 or WP_088606389.1

7. Magnesium (Mg+2) transport in/out via proton antiport (periplasm)
   2 H+ [cytosol] + Magnesium [periplasm] <-> Magnesium [cytosol] + 2 H+ [periplasm]

8. Magnesium (Mg+2) ABC transporter (ubtake, periplasm), EC 3.6.3.2
   ATP [cytosol] + H2O [cytosol] + Magnesium [periplasm] -> ADP [cytosol] + H+ [cytosol] + Magnesium [cytosol] + Phosphate [cytosol]
   Genes: I6I28_RS05310 [WP_002472642_1]

9. Sodium transport out via proton antiport (cytoplasm to periplasm)
   Sodium [cytosol] + H+ [periplasm] -> H+ [cytosol] + Sodium [periplasm]
   Genes: WP_002471386.1 or WP_002471701.1 or WP_088606389.1

10. Ammonia reversible transport (periplasm)
   Ammonium [periplasm] <-> Ammonium [cytosol]
   Genes: none (spontaneous)

11. Salmochelin s2 Fe III import
   H+ [periplasm] + Salmochelin-S2-Fe-III [extracellular space] -> H+ [cytosol] + Salmochelin-S2-Fe-III [periplasm]

12. Salmochelin s2 Fe III transport via ABC system periplasm
   ATP [cytosol] + H2O [cytosol] + Salmochelin-S2-Fe-III [periplasm] -> ADP [cytosol] + H+ [cytosol] + Phosphate [cytosol] + Salmochelin-S2-Fe-III [cytosol]

13. Salmochelin s2 Fe III reduction and offloading
   Reduced riboflavin + 2 Salmochelin-S2-Fe-III -> 2 Fe2+ + 2 H+ + Riboflavin + 2 Salmochelin-S2  (cytosol)

14. Salmochelin s2 hydrolase
   H2O + Salmochelin-S2 -> Salmochelin-S1 + Salmochelin-SX  (cytosol)

15. Salmochelin s1 hydrolase
   H2O + Salmochelin-S1 -> 2,3-dihydroxybenzoylserine + Salmochelin-SX  (cytosol)

16. Salmochelin S4 Fe III transport via ABC system periplasm
   ATP [cytosol] + H2O [cytosol] + Salmochelin-S4-Fe-III [periplasm] -> ADP [cytosol] + H+ [cytosol] + Phosphate [cytosol] + Salmochelin-S4-Fe-III [cytosol]

17. Salmochelin S4 Fe III reduction Fe III unloading
   Reduced riboflavin + 2 Salmochelin-S4-Fe-III -> 2 Fe2+ + 2 H+ + Riboflavin + 2 Salmochelin-S4  (cytosol)

18. Salmochelin S4 transport secretion periplasm
   H+ [periplasm] + Salmochelin-S4 [periplasm] -> H+ [cytosol] + Salmochelin-S4 [extracellular space]

Genes: WP_088606478.1, WP_002471520.1, WP_002471386.1, WP_088606389.1, I6I28_RS05310, WP_002471701.1